1403338.3 (emmamglass/PATHGENN): Arginine and proline metabolism
Organism: Porphyromonas gingivalis A7A1-28
15 reactions and 14 genes.
The model file names no subsystems; reactions are grouped by the subsystem or pathway that their identifiers have in BiGG, VMH, KEGG or MetaCyc, so a group may be only a fragment of its pathway.
Identifiers like pgt:PGTDC60_0429 are KEGG genes, often of other species, which seem to stand in for this genome's matching genes.

- (2S)-2-amino-5-[(3-aminopropyl)amino]pentanoate + H+ → Spermidine + CO2 in the cytosol. carboxyspermidine carboxy-lyase (spermidine-forming) (EC 4.1.1.-, 4.1.1.96), encoded by pgt:PGTDC60_0429.
- (2S)-2-amino-4-[(3-aminopropyl)amino]butanoate + H+ → Bis(3-aminopropyl)amine + CO2 in the cytosol. carboxynorspermidine carboxy-lyase (norspermidine-forming) (EC 4.1.1.-, 4.1.1.96), encoded by pgt:PGTDC60_0429.
- 4-Hydroxy-L-glutamate + NADH + 2 H+ ⇌ L-4-Hydroxyglutamatesemialdehyde + H2O + NAD in the cytosol. L-erythro-4-Hydroxyglutamate:NAD+ oxidoreductase (EC 1.5.1.12, 1.5.99.8), encoded by pgn:PGN_1401.
- L-Arginine + H2O → Citrulline + NH3 in the cytosol. ARGININE-DEIMINASE-RXN (EC 3.5.3.6), encoded by pgt:PGTDC60_0506.
- Creatinine + H2O + H+ ⇌ N-Methylhydantoin + NH3 in the cytosol. Creatinine iminohydrolase (EC 3.5.4.1, 3.5.4.21), encoded by loki:Lokiarch_40350.
- L-Arginine + H+ ⇌ CO2 + Agmatine in the cytosol. ARGDC (EC 4.1.1.19), encoded by pgi:PG_0903.
- Agmatine + H2O → NH3 + N-Carbamoylputrescine in the cytosol. AGMATINE-DEIMINASE-RXN (EC 3.5.3.12), encoded by pgi:PG_1424 or pgi:PG_0144.
- N-Carbamoylputrescine + H2O + 2 H+ → Putrescine + CO2 + NH3 in the cytosol. N-Carbamoylputrescine amidohydrolase (EC 3.5.1.53), encoded by pgt:PGTDC60_0420.
- Acetyl-CoA + Putrescine → N-Acetylputrescine + CoA + H+ in the cytosol. Acetyl-Coa:Putrescine N-Acetyltransferase (EC 2.3.1.57), encoded by pgn:PGN_1389.
- Ornithine + 2-Oxoglutarate ⇌ L-Glutamate + L-Glutamate5-semialdehyde in the cytosol. L-Ornithine:2-oxo-acid aminotransferase (EC 2.6.1.13), encoded by pgt:PGTDC60_2206.
- L-Glutamate5-semialdehyde + H2O + NAD ⇌ NADH + L-Glutamate + 2 H+ in the cytosol. L-Glutamate 5-semialdehyde:NAD+ oxidoreductase (EC 1.2.1.88, 1.5.1.12), encoded by pgn:PGN_1401.
- Acetyl-CoA + L-Glutamate → N-Acetyl-L-glutamate + CoA + H+ in the cytosol. Amino-Acid N-Acetyltransferase (EC 2.3.1.1), encoded by arw:MB46_08615.
- (2S,4R)-2-amino-4-hydroxypentanedioate + 2-Oxoglutarate ⇌ (2R)-2-hydroxy-4-oxopentanedioate + L-Glutamate in the cytosol. L-erythro-4-Hydroxyglutamate:2-oxoglutarate aminotransferase (EC 2.6.1.1, 2.6.1.23), encoded by metz:METMT2_0222.
- 4-Guanidinobutanamide + H2O → 4-Guanidinobutanoate + NH3 in the cytosol. 4-Guanidinobutanamide amidohydrolase (EC 3.5.1.4), encoded by lagg:B0E33_10030.
- Ornithine + Carbamoylphosphate → Phosphate + H+ + Citrulline in the cytosol. Carbamoyl-phosphate:L-ornithine carbamoyltransferase (EC 2.1.3.3), encoded by csci:HDCHBGLK_00892.